miBC2022_Pumilibacter_muris_CLA_AA_M08-draft (thh32/MiMiC2): 3-methylbutanol biosynthesis (engineered)
Organism: an organism or community that the file does not name
8 reactions and 6 genes.

1. (2R,3S)-3-methylmalate:NAD+ oxidoreductase (rxn00735_c0), EC 1.1.1.85
   NAD + D-erythro-3-Methylmalate -> CO2 + NADH + 2-Oxobutyrate  (cytosol)
   Genes: NODE_5_length_212698_cov_356.816241_51222_52289

2. acetyl-CoA:3-methyl-2-oxobutanoate C-acetyltransferase (thioester-hydrolysing, carboxymethyl-forming) (rxn00902_c0), EC 2.3.3.13, 4.1.3.12
   H2O + Acetyl-CoA + 3-Methyl-2-oxobutanoate -> H+ + CoA + 2-Isopropylmalate  (cytosol)
   Genes: NODE_5_length_212698_cov_356.816241_68761_70347

3. 2-Isopropylmalate hydro-lyase (rxn02789_c0), EC 4.2.1.33
   2-Isopropylmalate <-> H2O + 2-Isopropylmaleate  (cytosol)
   Genes: (NODE_3_length_264418_cov_367.729160_202343_204232 or NODE_5_length_212698_cov_356.816241_49407_50651) and NODE_5_length_212698_cov_356.816241_50701_51165

4. 3-Isopropylmalate hydro-lyase (rxn02811_c0), EC 4.2.1.33
   3-Isopropylmalate <-> H2O + 2-Isopropylmaleate  (cytosol)
   Genes: (NODE_3_length_264418_cov_367.729160_202343_204232 or NODE_5_length_212698_cov_356.816241_49407_50651) and NODE_5_length_212698_cov_356.816241_50701_51165

5. 3-isopropylmalate dehydratase (rxn12193_c0), EC 4.2.1.33
   2-Isopropylmalate <-> 3-Isopropylmalate  (cytosol)
   Genes: (NODE_3_length_264418_cov_367.729160_202343_204232 or NODE_5_length_212698_cov_356.816241_49407_50651) and NODE_5_length_212698_cov_356.816241_50701_51165

6. 3-Isopropylmalate:NAD+ oxidoreductase (rxn03062_c0), EC 1.1.1.85
   NAD + 3-Isopropylmalate <-> H+ + NADH + 2-isopropyl-3-oxosuccinate  (cytosol)
   Genes: NODE_5_length_212698_cov_356.816241_51222_52289

7. 3-isopropylmalate dehydrogenase (rxn11245_c0), EC 1.1.1.85
   NAD + 3-Isopropylmalate -> CO2 + NADH + 4MOP  (cytosol)
   Genes: NODE_5_length_212698_cov_356.816241_51222_52289

8. Propane-1,3-diol:NAD+ 1-oxidoreductase (rxn01710_c0), EC 1.1.1.202
   H+ + NADH + Propanal <-> NAD + Optal  (cytosol)
   Genes: NODE_4_length_220726_cov_371.739609_109329_111899